C5-Branched dibasic acid metabolism - Acinetobacter sp. 2019-01-05
KEGG pathway aczq00660
Organism: Acinetobacter sp. 2019-01-05 (Prokaryotes > Bacteria > other Gammaproteobacteria > Acinetobacter)
Projected from a reference pathway through KEGG orthologs, so not all of it need apply to this organism.
Only part of this genome's gene assignments is listed here.
Class: Metabolism > Carbohydrate metabolism

## Isoleucine biosynthesis, pyruvate => 2-oxobutanoate (module M00535, partly present)
(1) Pyruvate => (R)-2-Methylmalate. Reaction R07399.
(2) (R)-2-Methylmalate <=> 2-Methylmaleate. (R)-2-Methylmalate <=> 2-Methylmaleate + H2O (R03896, EC 4.2.1.35). Catalysed by 3-isopropylmalate/(R)-2-methylmalate dehydratase large subunit: leuC (SC192_16310); 3-isopropylmalate/(R)-2-methylmalate dehydratase small subunit: leuD (SC192_16305).
(3) 2-Methylmaleate <=> D-erythro-3-Methylmalate. 2-Methylmaleate + H2O <=> D-erythro-3-Methylmalate (R03898, EC 4.2.1.35). Catalysed by 3-isopropylmalate/(R)-2-methylmalate dehydratase large subunit: leuC; 3-isopropylmalate/(R)-2-methylmalate dehydratase small subunit: leuD.
(4) D-erythro-3-Methylmalate <=> 2-Oxobutanoate. 2-Oxobutanoate + CO2 + NADH + H+ <=> D-erythro-3-Methylmalate + NAD+ (R00994, EC 1.1.1.85). Catalysed by 3-isopropylmalate dehydrogenase: leuB (SC192_16295).

## Further reactions
- Pyruvate => (S)-2-Acetolactate. (S)-2-Acetolactate + CO2 <=> 2 Pyruvate (R00226, EC 2.2.1.6). Catalysed by acetolactate synthase I/III small subunit: ilvN (SC192_15660).
- Itaconate <=> Itaconyl-CoA. ATP + Itaconate + CoA <=> ADP + Orthophosphate + Itaconyl-CoA (R02404, EC 6.2.1.5). Catalysed by succinyl-CoA synthetase alpha subunit: sucD (SC192_03890); succinyl-CoA synthetase beta subunit: sucC (SC192_03885).
